glyoxylate assimilation in an organism or community that the file does not name
Subsystem of filtered-Reactions.tbl (DriesClose/Validation-PaRMMoSaHN), a genome-scale metabolic model of an organism or community that the file does not name. It holds 3 reactions and 4 genes.

1. Acetyl-CoA carbon-dioxide ligase, EC 2.1.3.15
   Acetyl-CoA + carboxybiotin => Malonyl-CoA + BIOT  (cytosol)
   Genes: HFBJIN_05850

2. biotin-carboxyl-carrier-protein:carbon-dioxide ligase (ADP-forming), EC 6.3.4.14
   ATP + H2CO3 + Holo-[carboxylase] => Phosphate + H+ + ADP + Carboxybiotin-carboxyl-carrier protein  (cytosol)
   Genes: HFBJIN_05845 or HFBJIN_14235 or HFBJIN_25400

3. Acetyl-CoA:carbon-dioxide ligase (ADP-forming), EC 2.1.3.15
   Acetyl-CoA + Carboxybiotin-carboxyl-carrier protein => Malonyl-CoA + Holo-[carboxylase]  (cytosol)
   Genes: HFBJIN_05850

Genes: HFBJIN_05850, HFBJIN_05845, HFBJIN_14235, HFBJIN_25400